One subsystem of 1776391.3 (emmamglass/ProbioticsAndWomensHealth), a genome-scale metabolic model of Romboutsia timonensis: 4 reactions and 6 genes.
The model file names no subsystems; reactions are grouped by the subsystem or pathway that their identifiers have in BiGG, VMH, KEGG or MetaCyc, so a group may be only a fragment of its pathway.
Identifiers like psor:RSJ16_16125 are KEGG genes, often of other species, which seem to stand in for this genome's matching genes.

- Butanal + NAD + CoA <-> NADH + H+ + Butyryl-CoA in the cytosol. butanal dehydrogenase (EC 1.2.1.10, 1.2.1.57, 1.2.1.87), encoded by psor:RSJ16_16125.
- Butyryl-CoA + Phosphate <-> Butanoylphosphate + CoA in the cytosol. Butanoyl-Coa:Phosphate Butanoyltransferase (EC 2.3.1.19), encoded by ddf:DEFDS_1240 or cni:Calni_0776 or cdf:CD630_07150.
- Butyrate + ATP <-> ADP + Butanoylphosphate in the cytosol. Atp:Butanoate 1-Phosphotransferase (EC 2.7.2.7), encoded by cdf:CD630_23790.
- 4-Hydroxybutanoate + Acetyl-CoA <-> 4-Hydroxybutyryl-CoA + Acetate in the cytosol. RXN-8889 (EC 2.8.3.-), encoded by med:MELS_0437.

Subsystem: Butanoate metabolism